One subsystem of nies144 (asaldivar93/haematococcus_lacustris), a genome-scale metabolic model of an organism or community that the file does not name: 15 reactions and 9 genes.

reaction | equation | compartment | EC | gene rule | PMID
L-2-amino-3-oxobutanoate decarboxylation (spontaneous) | L-2-Amino-3-oxobutanoic acid + H+ -> Aminoacetone + CO2 | glyoxysome | 1.1.1.381 | - | -
dihydrolipoyl dehydrogenase | Dihydrolipolprotein + Nicotinamide adenine dinucleotide -> H+ + Lipoylprotein + Nicotinamide adenine dinucleotide - reduced | mitochondrion | - | GFH26501.1 | -
glycine dehydrogenase (decarboxylating) | Glycine + Lipoylprotein -> S-Aminomethyldihydrolipoylprotein + CO2 | mitochondrion | 1.4.4.2 | - | -
Glycolate dehydrogenase | 2 Oxidized ferredoxin + Glycolate -> 2 Reduced ferredoxin + Glyoxylate + 2 H+ | mitochondrion | - | - | -
glycine transaminase | L-Glutamate + Glyoxylate -> 2-Oxoglutarate + Glycine | mitochondrion | 2.6.1.4, 2.6.1.44 | GFH09772.1 | -
glycine hydroxymethyltransferase | Glycine + H2O + 5,10-Methylenetetrahydrofolate <-> L-Serine + 5,6,7,8-Tetrahydrofolate | mitochondrion | 4.1.2.- | GFH18143.1 or GFH32869.1 or GFH18143.1 or GFH32869.1 | -
D-Glycerate:NADP+ 2-oxidoreductase | H+ + Hydroxypyruvate + Nicotinamide adenine dinucleotide phosphate - reduced -> (R)-Glycerate + Nicotinamide adenine dinucleotide phosphate | cytoplasm | 1.1.1, 1.1.1.79, 1.1.1.81 | - | -
Phosphoglycolate phosphatase, chloroplast | 2-Phosphoglycolate + H2O -> Glycolate + Phosphate | chloroplast | 3.1.3.18 | GFH28781.1 | -
phosphoglycerate dehydrogenase | 3-Phospho-D-glycerate + Nicotinamide adenine dinucleotide -> 3-Phosphohydroxypyruvate + H+ + Nicotinamide adenine dinucleotide - reduced | chloroplast | 1.1.1.95 | - | -
phosphoserine phosphatase | H2O + O-Phospho-L-serine -> Phosphate + L-Serine | chloroplast | 3.1.3.3 | GFH10657.1 | -
threonine ammonia-lyase (serine) | L-Serine <-> Ammonium + Pyruvate | chloroplast | 4.3.1.15, 4.3.1.17, 4.3.1.19 | - | -
serine---tRNA ligase | ATP + L-Serine + tRNA(Ser) -> AMP + Diphosphate + L-Seryl-tRNA(Ser) | cytoplasm | - | GFH18339.1 or GFH18978.1 or GFH18339.1 or GFH18978.1 | -
threonine aldolase | L-Threonine <-> Acetaldehyde + Glycine | chloroplast | 4.1.2.48, 4.1.2.5 | - | -
threonine---tRNA ligase | ATP + L-Threonine + tRNA(Thr) -> AMP + Diphosphate + L-Threonyl-tRNA(Thr) | cytoplasm | - | GFH11365.1 or GFH11365.1 | -
threonine---tRNA ligase, mitochondria | ATP + L-Threonine + tRNA(Thr) -> AMP + H+ + Diphosphate + L-Threonyl-tRNA(Thr) | mitochondrion | - | GFH11365.1 | -

Subsystem: G_Glycine, serine and threonine metabolism